One subsystem of SRR22360815_bin.4 (ParkinsonLab/Chicken_microbiome), a genome-scale metabolic model of an organism or community that the file does not name: 33 reactions and 1 gene.

- ATP + CoA + Butyrate → PPi + H+ + AMP + Butyryl-CoA in the cytosol. Butanoate:CoA ligase (AMP-forming) (EC 6.2.1.2, 6.2.1.3), encoded by k141_41275_1742_87.
- ATP + CoA + Palmitate → PPi + H+ + AMP + Palmitoyl-CoA in the cytosol. Palmitate:CoA ligase (AMP-forming) (EC 6.2.1.2, 6.2.1.3), encoded by k141_41275_1742_87.
- ATP + CoA + fa1 → PPi + AMP + fa1coa in the cytosol. FACOAL140(ISO) (EC 6.2.1.2, 6.2.1.3), encoded by k141_41275_1742_87.
- ATP + CoA + fa4 → PPi + AMP + fa4coa in the cytosol. FACOAL150(anteiso) (EC 6.2.1.2, 6.2.1.3), encoded by k141_41275_1742_87.
- ATP + CoA + fa3 → PPi + AMP + fa3coa in the cytosol. FACOAL150(ISO) (EC 6.2.1.2, 6.2.1.3), encoded by k141_41275_1742_87.
- ATP + CoA + fa6 → PPi + AMP + fa6coa in the cytosol. FACOAL160(ISO) (EC 6.2.1.2, 6.2.1.3), encoded by k141_41275_1742_87.
- ATP + CoA + fa12 → PPi + AMP + fa12coa in the cytosol. FACOAL170(anteiso) (EC 6.2.1.2, 6.2.1.3), encoded by k141_41275_1742_87.
- ATP + CoA + fa11 → PPi + AMP + fa11coa in the cytosol. FACOAL170(ISO) (EC 6.2.1.2, 6.2.1.3), encoded by k141_41275_1742_87.
- ATP + CoA + Myristic acid → PPi + H+ + AMP + Myristoyl-CoA in the cytosol. acyl-coenzyme A ligase (EC 6.2.1.2, 6.2.1.3), encoded by k141_41275_1742_87.
- ATP [cytosol] + CoA [cytosol] + H+ [extracellular space] + Decanoate [extracellular space] → PPi [cytosol] + 2 H+ [cytosol] + AMP [cytosol] + Decanoyl-CoA [cytosol]. fatty-acid-CoA ligase (decanoate transport via vectoral Co-A coupling) (EC 6.2.1.2, 6.2.1.3), encoded by k141_41275_1742_87.
- ATP [cytosol] + CoA [cytosol] + H+ [extracellular space] + ddca [extracellular space] → PPi [cytosol] + 2 H+ [cytosol] + AMP [cytosol] + Lauroyl-CoA [cytosol]. fatty-acid-CoA ligase (dodecanoate transport via vectoral Co-A coupling) (EC 6.2.1.2, 6.2.1.3), encoded by k141_41275_1742_87.
- ATP [cytosol] + CoA [cytosol] + H+ [extracellular space] + Myristic acid [extracellular space] → PPi [cytosol] + 2 H+ [cytosol] + AMP [cytosol] + Myristoyl-CoA [cytosol]. fatty-acid-CoA ligase (tetradecanoate transport via vectoral Co-A coupling) (EC 6.2.1.2, 6.2.1.3), encoded by k141_41275_1742_87.
- ATP [cytosol] + CoA [cytosol] + H+ [extracellular space] + tetradecenoate [extracellular space] → PPi [cytosol] + H+ [cytosol] + AMP [cytosol] + Tetradecenoyl-CoA [cytosol]. fatty-acid-CoA ligase (tetradecenoate transport via vectoral Co-A coupling) (EC 6.2.1.2, 6.2.1.3), encoded by k141_41275_1742_87.
- ATP [cytosol] + CoA [cytosol] + H+ [extracellular space] + Palmitate [extracellular space] → PPi [cytosol] + 2 H+ [cytosol] + AMP [cytosol] + Palmitoyl-CoA [cytosol]. fatty-acid-CoA ligase (hexadecanoate transport via vectoral Co-A coupling) (EC 6.2.1.2, 6.2.1.3), encoded by k141_41275_1742_87.
- ATP [cytosol] + CoA [cytosol] + H+ [extracellular space] + hexadecenoate [extracellular space] → PPi [cytosol] + H+ [cytosol] + AMP [cytosol] + Hexadecenoyl-CoA [cytosol]. fatty-acid-CoA ligase (hexadecenoate transport via vectoral Co-A coupling) (EC 6.2.1.2, 6.2.1.3), encoded by k141_41275_1742_87.
- ATP [cytosol] + CoA [cytosol] + H+ [extracellular space] + ocdca [extracellular space] → PPi [cytosol] + 2 H+ [cytosol] + AMP [cytosol] + strcoa [cytosol]. fatty-acid-CoA ligase (octadecanoate transport via vectoral Co-A coupling) (EC 6.2.1.2, 6.2.1.3), encoded by k141_41275_1742_87.
- ATP [cytosol] + CoA [cytosol] + H+ [extracellular space] + octadecenoate [extracellular space] → PPi [cytosol] + H+ [cytosol] + AMP [cytosol] + Octadecenoyl-CoA [cytosol]. fatty-acid-CoA ligase (octadecenoate transport via vectoral Co-A coupling) (EC 6.2.1.2, 6.2.1.3), encoded by k141_41275_1742_87.
- ATP [cytosol] + CoA [cytosol] + H+ [extracellular space] + Hexanoate [extracellular space] → PPi [cytosol] + 2 H+ [cytosol] + AMP [cytosol] + Hexanoyl-CoA [cytosol]. fatty-acid-CoA ligase (hexanoate transport via vectoral Co-A coupling) (EC 6.2.1.2, 6.2.1.3), encoded by k141_41275_1742_87.
- ATP [cytosol] + CoA [cytosol] + H+ [extracellular space] + octanoate [extracellular space] → PPi [cytosol] + 2 H+ [cytosol] + AMP [cytosol] + Octanoyl-CoA [cytosol]. fatty-acid-CoA ligase (octanoate transport via vectoral Co-A coupling) (EC 6.2.1.2, 6.2.1.3), encoded by k141_41275_1742_87.
- ATP + CoA + octanoate → PPi + H+ + AMP + Octanoyl-CoA in the cytosol. octanoyl-CoA ligase (EC 6.2.1.2, 6.2.1.3), encoded by k141_41275_1742_87.
- ATP + CoA + octadecynoate → PPi + AMP + Octadecynoyl-CoA in the cytosol. fatty-acid--CoA ligase (octadecynoate) (EC 6.2.1.2, 6.2.1.3), encoded by k141_41275_1742_87.
- ATP + CoA + ocdca → PPi + H+ + AMP + strcoa in the cytosol. acyl-coenzyme A ligase (EC 6.2.1.2, 6.2.1.3), encoded by k141_41275_1742_87.
- ATP + CoA + ddca → PPi + H+ + AMP + Lauroyl-CoA in the cytosol. acyl-coenzyme A ligase (EC 6.2.1.2, 6.2.1.3), encoded by k141_41275_1742_87.
- ATP + CoA + Decanoate → PPi + H+ + AMP + Decanoyl-CoA in the cytosol. fatty-acid--CoA ligase (decanoate), peroxisomal (EC 6.2.1.2, 6.2.1.3), encoded by k141_41275_1742_87.
- ATP + CoA + Fatty acid (Iso-C16:1) ⇌ PPi + H+ + AMP + Iso-C16:1 CoA in the cytosol. fatty-acid--CoA ligase (Iso-C16:1) (EC 6.2.1.2, 6.2.1.3), encoded by k141_41275_1742_87.
- ATP + CoA + Fatty acid (Anteiso-C17:1) ⇌ PPi + H+ + AMP + Anteiso-C17:1 CoA in the cytosol. fatty-acid--CoA ligase (anteiso-C17:1) (EC 6.2.1.2, 6.2.1.3), encoded by k141_41275_1742_87.
- ATP + CoA + Fatty acid (Iso-C17:1) ⇌ PPi + H+ + AMP + Iso-C17:1 CoA in the cytosol. fatty-acid--CoA ligase (Iso-C17:1) (EC 6.2.1.2, 6.2.1.3), encoded by k141_41275_1742_87.
- ATP + CoA + fa1 → PPi + AMP + Iso-C14:0 CoA in the cytosol. fatty-acid--CoA ligase (Iso-C14:0) (EC 6.2.1.2, 6.2.1.3), encoded by k141_41275_1742_87.
- ATP + CoA + fa4 → PPi + AMP + Anteiso-C15:0 CoA in the cytosol. fatty-acid--CoA ligase (anteiso-C15:0) (EC 6.2.1.2, 6.2.1.3), encoded by k141_41275_1742_87.
- ATP + CoA + fa3 → PPi + AMP + Iso-C15:0 CoA in the cytosol. fatty-acid--CoA ligase (Iso-C15:0) (EC 6.2.1.2, 6.2.1.3), encoded by k141_41275_1742_87.
- ATP + CoA + fa6 → PPi + AMP + Iso-C16:0 CoA in the cytosol. fatty-acid--CoA ligase (Iso-C16:0) (EC 6.2.1.2, 6.2.1.3), encoded by k141_41275_1742_87.
- ATP + CoA + fa11 → PPi + AMP + Iso-C17:0 CoA in the cytosol. fatty-acid--CoA ligase (Iso-C17:0) (EC 6.2.1.2, 6.2.1.3), encoded by k141_41275_1742_87.
- ATP + CoA + Oleate → PPi + H+ + AMP + cis-octadec-9-enoyl-coa in the cytosol. acyl coa transferase (c18:1(c9)) (EC 6.2.1.2, 6.2.1.3), encoded by k141_41275_1742_87.

Subsystem: fatty acid salvage